Pathway: Microbial metabolism in diverse environments - Legionella geestiana
KEGG pathway lgt01120
Organism: Legionella geestiana (Prokaryotes > Bacteria > other Gammaproteobacteria > Legionella)
Derived from the reference map by orthology, which does not show that the pathway is active here.
Class: Pathway map

Methylcitrate cycle (module M00982, complete in this genome)
(1) Oxaloacetate + Propanoyl-CoA <=> 2-Methylcitrate. 2-Methylcitrate + CoA <=> Propanoyl-CoA + Oxaloacetate + H2O (R00931, EC 2.3.3.5). Catalysed by 2-methylcitrate synthase: prpC (E4T54_11455).
(2) 2-Methylcitrate <=> 2-Methyl-trans-aconitate. Reaction R11263. No gene is listed for this step.
(3) 2-Methyl-trans-aconitate <=> (Z)-But-2-ene-1,2,3-tricarboxylate. Reaction R11264. No gene is listed for this step.
- Alternative to steps 2-3: 2-Methylcitrate <=> (Z)-But-2-ene-1,2,3-tricarboxylate. 2-Methylcitrate <=> (Z)-But-2-ene-1,2,3-tricarboxylate + H2O (R04424, EC 4.2.1.79). Catalysed by 2-methylcitrate dehydratase: E4T54_11460.
(4) (Z)-But-2-ene-1,2,3-tricarboxylate <=> (2S,3R)-3-Hydroxybutane-1,2,3-tricarboxylate. (2S,3R)-3-Hydroxybutane-1,2,3-tricarboxylate <=> (Z)-But-2-ene-1,2,3-tricarboxylate + H2O (R04425, EC 4.2.1.99). Catalysed by aconitate hydratase A / 2-methylisocitrate dehydratase: acnA (E4T54_00845).
(5) (2S,3R)-3-Hydroxybutane-1,2,3-tricarboxylate <=> Succinate. (2S,3R)-3-Hydroxybutane-1,2,3-tricarboxylate <=> Pyruvate + Succinate (R00409, EC 4.1.3.30). Catalysed by isocitrate/methylisocitrate lyase: aceA (E4T54_07325); methylisocitrate lyase: prpB (E4T54_11450).
(6) Succinate <=> Fumarate. Quinone + Succinate <=> Hydroquinone + Fumarate (R02164, EC 1.3.5.1). Catalysed by succinate dehydrogenase flavoprotein subunit: sdhA (E4T54_05070); succinate dehydrogenase iron-sulfur subunit: E4T54_05065; succinate dehydrogenase cytochrome b subunit: sdhC (E4T54_05080); succinate dehydrogenase membrane anchor subunit: sdhD (E4T54_05075).
(7) Fumarate <=> (S)-Malate. (S)-Malate <=> Fumarate + H2O (R01082, EC 4.2.1.2). Catalysed by fumarate hydratase, class II: fumC (E4T54_06165).
(8) (S)-Malate <=> Oxaloacetate. (S)-Malate + NAD+ <=> Oxaloacetate + NADH + H+ (R00342, EC 1.1.1.37). Catalysed by malate dehydrogenase: E4T54_09055.

Phosphate acetyltransferase-acetate kinase pathway, acetyl-CoA => acetate (module M00579, complete in this genome)
(1) Acetyl-CoA <=> Acetyl phosphate. Acetyl-CoA + Orthophosphate <=> CoA + Acetyl phosphate (R00230, EC 2.3.1.8). Catalysed by phosphate acetyltransferase: E4T54_02250.
(2) Acetyl phosphate <=> Acetate. ATP + Acetate <=> ADP + Acetyl phosphate (R00315, EC 2.7.2.1). Catalysed by acetate kinase: E4T54_02255.

Reductive citrate cycle (Arnon-Buchanan cycle) (module M00173, partly present)
(1) Acetyl-CoA <=> Pyruvate. 2 Reduced ferredoxin + Acetyl-CoA + CO2 + 2 H+ <=> 2 Oxidized ferredoxin + Pyruvate + CoA (R01196, EC 1.2.7.11). Catalysed by 2-oxoglutarate/2-oxoacid ferredoxin oxidoreductase subunit alpha: E4T54_10910; 2-oxoglutarate/2-oxoacid ferredoxin oxidoreductase subunit beta: E4T54_10915.
(2) Pyruvate <=> Phosphoenolpyruvate. ATP + Pyruvate + H2O <=> AMP + Phosphoenolpyruvate + Orthophosphate (R00199, EC 2.7.9.2). Catalysed by pyruvate, water dikinase: ppsA (E4T54_10255).
(3) Phosphoenolpyruvate <=> Oxaloacetate. Reaction R00345. No gene is listed for this step.
(4) Oxaloacetate <=> (S)-Malate. Reaction R00342 (E4T54_09055), as in step 8 of module M00982.
(5) (S)-Malate <=> Fumarate. Reaction R01082 (fumC), as in step 7 of module M00982.
(6) Fumarate <=> Succinate. Reaction R02164 (sdhA, E4T54_05065, sdhC, sdhD), as in step 6 of module M00982.
(7) Succinate <=> Succinyl-CoA. ATP + Succinate + CoA <=> ADP + Orthophosphate + Succinyl-CoA (R00405, EC 6.2.1.5). Catalysed by succinyl-CoA synthetase alpha subunit: sucD (E4T54_05045); succinyl-CoA synthetase beta subunit: sucC (E4T54_05050).
(8) Succinyl-CoA <=> 2-Oxoglutarate. 2 Reduced ferredoxin + Succinyl-CoA + CO2 + 2 H+ <=> 2 Oxidized ferredoxin + 2-Oxoglutarate + CoA (R01197, EC 1.2.7.11, 1.2.7.3). Catalysed by 2-oxoglutarate/2-oxoacid ferredoxin oxidoreductase subunit alpha: E4T54_10910; 2-oxoglutarate/2-oxoacid ferredoxin oxidoreductase subunit beta: E4T54_10915.
(9) 2-Oxoglutarate <=> Isocitrate. Isocitrate + NADP+ <=> 2-Oxoglutarate + CO2 + NADPH + H+ (R00267, EC 1.1.1.42). Catalysed by isocitrate dehydrogenase: E4T54_10300.
(10) Isocitrate <=> cis-Aconitate. Isocitrate <=> cis-Aconitate + H2O (R01900, EC 4.2.1.3). Catalysed by aconitate hydratase A / 2-methylisocitrate dehydratase: acnA.
(11) cis-Aconitate <=> Citrate. Citrate <=> cis-Aconitate + H2O (R01325, EC 4.2.1.3). Catalysed by aconitate hydratase A / 2-methylisocitrate dehydratase: acnA.
(12) Citrate <=> (3S)-Citryl-CoA. Reaction R01322. No gene is listed for this step.
(13) (3S)-Citryl-CoA <=> Oxaloacetate + Acetyl-CoA. Reaction R00354. No gene is listed for this step.

Reductive pentose phosphate cycle (Calvin cycle) (module M00165, partly present)
(1) CO2 + D-Ribulose 1,5-bisphosphate <=> 3-Phospho-D-glycerate. Reaction R00024. No gene is listed for this step.
(2) 3-Phospho-D-glycerate <=> 3-Phospho-D-glyceroyl phosphate. ATP + 3-Phospho-D-glycerate <=> ADP + 3-Phospho-D-glyceroyl phosphate (R01512, EC 2.7.2.3). Catalysed by phosphoglycerate kinase: E4T54_06695.
(3) 3-Phospho-D-glyceroyl phosphate <=> D-Glyceraldehyde 3-phosphate. D-Glyceraldehyde 3-phosphate + Orthophosphate + NAD+ <=> 3-Phospho-D-glyceroyl phosphate + NADH + H+ (R01061, EC 1.2.1.12). Catalysed by glyceraldehyde 3-phosphate dehydrogenase (phosphorylating): gap (E4T54_06700).
(4) D-Glyceraldehyde 3-phosphate <=> Glycerone phosphate (R01015, EC 5.3.1.1). Catalysed by triosephosphate isomerase (TIM): E4T54_04770.
(5) D-Glyceraldehyde 3-phosphate + Glycerone phosphate <=> D-Fructose 1,6-bisphosphate. D-Fructose 1,6-bisphosphate <=> Glycerone phosphate + D-Glyceraldehyde 3-phosphate (R01068, EC 4.1.2.13). Catalysed by fructose-bisphosphate aldolase, class I: E4T54_03860.
(6) D-Fructose 1,6-bisphosphate <=> D-Fructose 6-phosphate. Reaction R00762. No gene is listed for this step.
(7) D-Fructose 6-phosphate + D-Glyceraldehyde 3-phosphate <=> D-Erythrose 4-phosphate + D-Xylulose 5-phosphate (R01067, EC 2.2.1.1). Catalysed by transketolase: tkt (E4T54_06705).
(8) D-Erythrose 4-phosphate + Glycerone phosphate <=> Sedoheptulose 1,7-bisphosphate. Sedoheptulose 1,7-bisphosphate <=> Glycerone phosphate + D-Erythrose 4-phosphate (R01829, EC 4.1.2.13). Catalysed by fructose-bisphosphate aldolase, class I: E4T54_03860.
(9) From the product of step 7: D-Erythrose 4-phosphate + D-Fructose 6-phosphate <=> Sedoheptulose 7-phosphate + D-Glyceraldehyde 3-phosphate. Reaction R08575. No gene is listed for this step.
(10) From the product of step 8: Sedoheptulose 1,7-bisphosphate <=> Sedoheptulose 7-phosphate. Reaction R01845. No gene is listed for this step.
(11) Sedoheptulose 7-phosphate + D-Glyceraldehyde 3-phosphate <=> D-Ribose 5-phosphate + D-Xylulose 5-phosphate (R01641, EC 2.2.1.1). Catalysed by transketolase: tkt.
(12) D-Ribose 5-phosphate <=> D-Ribulose 5-phosphate (R01056, EC 5.3.1.6). Catalysed by ribose 5-phosphate isomerase A: rpiA (E4T54_06180).
(13) From the product of step 11: D-Xylulose 5-phosphate <=> D-Ribulose 5-phosphate. D-Ribulose 5-phosphate <=> D-Xylulose 5-phosphate (R01529, EC 5.1.3.1). Catalysed by ribulose-phosphate 3-epimerase: rpe (E4T54_00940).
(14) D-Ribulose 5-phosphate <=> D-Ribulose 1,5-bisphosphate. Reaction R01523. No gene is listed for this step.

Pentose phosphate pathway (Pentose phosphate cycle) (module M00004, partly present)
(1) beta-D-Glucose 6-phosphate <=> D-Glucono-1,5-lactone 6-phosphate. Reaction R02736 or R10907. No gene is listed for this step.
(2) D-Glucono-1,5-lactone 6-phosphate <=> 6-Phospho-D-gluconate. Reaction R02035. No gene is listed for this step.
(3) 6-Phospho-D-gluconate <=> D-Ribulose 5-phosphate. Reaction R01528 or R10221. No gene is listed for this step.
(4) D-Ribulose 5-phosphate <=> D-Xylulose 5-phosphate. Reaction R01529 (rpe), as in step 13 of module M00165.
(5) From the product of step 3: D-Ribulose 5-phosphate <=> D-Ribose 5-phosphate. Reaction R01056 (rpiA), as in step 12 of module M00165.
(6) D-Ribose 5-phosphate + D-Xylulose 5-phosphate <=> Sedoheptulose 7-phosphate + D-Glyceraldehyde 3-phosphate. Reaction R01641 (tkt), as in step 11 of module M00165.
(7) Sedoheptulose 7-phosphate + D-Glyceraldehyde 3-phosphate <=> D-Erythrose 4-phosphate + D-Fructose 6-phosphate. Reaction R08575. No gene is listed for this step.
(8) D-Erythrose 4-phosphate + D-Xylulose 5-phosphate <=> D-Fructose 6-phosphate + D-Glyceraldehyde 3-phosphate. Reaction R01067 (tkt), as in step 7 of module M00165.
(9) D-Fructose 6-phosphate <=> alpha-D-Glucose 6-phosphate. alpha-D-Glucose 6-phosphate <=> D-Fructose 6-phosphate (R13199, EC 5.3.1.9). Catalysed by glucose-6-phosphate isomerase: E4T54_02660.
(10) alpha-D-Glucose 6-phosphate <=> beta-D-Glucose 6-phosphate (R02739, EC 5.3.1.9). Catalysed by glucose-6-phosphate isomerase: E4T54_02660.

Further reactions
- Acetyl-CoA <=> Malonyl-CoA. ATP + Acetyl-CoA + HCO3- <=> ADP + Orthophosphate + Malonyl-CoA (R00742, EC 6.4.1.2). Catalysed by acetyl-CoA carboxylase, biotin carboxylase subunit: accC (E4T54_03890); acetyl-CoA carboxylase carboxyl transferase subunit alpha: E4T54_02705; acetyl-CoA carboxylase carboxyl transferase subunit beta: E4T54_02050; acetyl-CoA carboxylase biotin carboxyl carrier protein: E4T54_03885.
- 3-Hydroxypropionyl-CoA <=> Propenoyl-CoA. 3-Hydroxypropionyl-CoA <=> Propenoyl-CoA + H2O (R03045, EC 4.2.1.17). Catalysed by 3-hydroxyacyl-CoA dehydrogenase / enoyl-CoA hydratase / 3-hydroxybutyryl-CoA epimerase: E4T54_01430.
- Crotonoyl-CoA <=> (S)-3-Hydroxybutanoyl-CoA. (S)-3-Hydroxybutanoyl-CoA <=> Crotonoyl-CoA + H2O (R03026, EC 4.2.1.17). Catalysed by 3-hydroxyacyl-CoA dehydrogenase / enoyl-CoA hydratase / 3-hydroxybutyryl-CoA epimerase: E4T54_01430.
- (S)-3-Hydroxybutanoyl-CoA <=> Acetoacetyl-CoA. (S)-3-Hydroxybutanoyl-CoA + NAD+ <=> Acetoacetyl-CoA + NADH + H+ (R01975, EC 1.1.1.35). Catalysed by 3-hydroxyacyl-CoA dehydrogenase / enoyl-CoA hydratase / 3-hydroxybutyryl-CoA epimerase: E4T54_01430; 3-hydroxyacyl-CoA dehydrogenase: E4T54_01995.
- Acetoacetyl-CoA <=> Acetyl-CoA. 2 Acetyl-CoA <=> CoA + Acetoacetyl-CoA (R00238, EC 2.3.1.16, 2.3.1.9). Catalysed by acetyl-CoA C-acetyltransferase: E4T54_01435, E4T54_02740; acetyl-CoA acyltransferase: E4T54_01990.
- Acetoacetyl-CoA <=> (R)-3-Hydroxybutanoyl-CoA. (R)-3-Hydroxybutanoyl-CoA + NADP+ <=> Acetoacetyl-CoA + NADPH + H+ (R01977, EC 1.1.1.36). Catalysed by acetoacetyl-CoA reductase: phbB (E4T54_04185).
- Oxaloacetate + Acetyl-CoA <=> Citrate. Citrate + CoA <=> Acetyl-CoA + H2O + Oxaloacetate (R00351, EC 2.3.3.1, 2.3.3.5). Catalysed by citrate synthase: gltA (E4T54_01250); 2-methylcitrate synthase: prpC.
- Isocitrate <=> Oxalosuccinate. Isocitrate + NADP+ <=> Oxalosuccinate + NADPH + H+ (R01899, EC 1.1.1.42). Catalysed by isocitrate dehydrogenase: E4T54_10300.
- Oxalosuccinate <=> 2-Oxoglutarate. Oxalosuccinate <=> 2-Oxoglutarate + CO2 (R00268, EC 1.1.1.42). Catalysed by isocitrate dehydrogenase: E4T54_10300.
- 5-Oxopentanoate <=> Glutarate. 5-Oxopentanoate + NAD+ + H2O <=> Glutarate + NADH + H+ (R02401, EC 1.2.1.20). Catalysed by succinate-semialdehyde dehydrogenase / glutarate-semialdehyde dehydrogenase: E4T54_01375.
- Glutaryl-CoA <=> Crotonoyl-CoA. Glutaryl-CoA + Electron-transferring flavoprotein <=> Crotonoyl-CoA + Reduced electron-transferring flavoprotein + CO2 (R02488, EC 1.3.8.6). Catalysed by glutaryl-CoA dehydrogenase: E4T54_03625.
- L-2-Aminoadipate 6-semialdehyde <=> L-2-Aminoadipate (R13037). Catalysed by L-aminoadipate-semialdehyde dehydrogenase: E4T54_02000.
- Glycine <=> L-Serine. 5,10-Methylenetetrahydrofolate + Glycine + H2O <=> Tetrahydrofolate + L-Serine (R00945, EC 2.1.2.1). Catalysed by glycine hydroxymethyltransferase: E4T54_10715.
- 2-Phospho-D-glycerate <=> Phosphoenolpyruvate. 2-Phospho-D-glycerate <=> Phosphoenolpyruvate + H2O (R00658, EC 4.2.1.11). Catalysed by enolase 1/2/3: E4T54_06795.
- 5-Carboxy-2-pentenoyl-CoA <=> (3S)-3-Hydroxyadipyl-CoA. 5-Carboxy-2-pentenoyl-CoA + H2O <=> (3S)-3-Hydroxyadipyl-CoA (R06942, EC 4.2.1.17). Catalysed by 3-hydroxyacyl-CoA dehydrogenase / enoyl-CoA hydratase / 3-hydroxybutyryl-CoA epimerase: E4T54_01430.
- (3S)-3-Hydroxyadipyl-CoA <=> 3-Oxoadipyl-CoA. (3S)-3-Hydroxyadipyl-CoA + NAD+ <=> 3-Oxoadipyl-CoA + NADH + H+ (R06941, EC 1.1.1.35). Catalysed by 3-hydroxyacyl-CoA dehydrogenase / enoyl-CoA hydratase / 3-hydroxybutyryl-CoA epimerase: E4T54_01430.
- 3-Oxoadipyl-CoA <=> Succinyl-CoA. Succinyl-CoA + Acetyl-CoA <=> CoA + 3-Oxoadipyl-CoA (R00829, EC 2.3.1.16). Catalysed by acetyl-CoA acyltransferase: E4T54_01990.
- Acetate <=> Acetyl-CoA. ATP + Acetate + CoA <=> AMP + Diphosphate + Acetyl-CoA (R00235, EC 6.2.1.1). Catalysed by acetyl-CoA synthetase: acs (E4T54_06650).
- 10-Formyltetrahydrofolate <=> 5,10-Methenyltetrahydrofolate. 5,10-Methenyltetrahydrofolate + H2O <=> 10-Formyltetrahydrofolate + H+ (R01655, EC 3.5.4.9). Catalysed by methylenetetrahydrofolate dehydrogenase (NADP+) / methenyltetrahydrofolate cyclohydrolase: folD (E4T54_01915).
- 5,10-Methenyltetrahydrofolate <=> 5,10-Methylenetetrahydrofolate. 5,10-Methylenetetrahydrofolate + NADP+ <=> 5,10-Methenyltetrahydrofolate + NADPH (R01220, EC 1.5.1.5). Catalysed by methylenetetrahydrofolate dehydrogenase (NADP+) / methenyltetrahydrofolate cyclohydrolase: folD.
- (2R)-3-Sulfolactate <=> 3-Sulfopyruvate. (2R)-3-Sulfolactate + NAD+ <=> 3-Sulfopyruvate + NADH + H+ (R07136, EC 1.1.1.37). Catalysed by malate dehydrogenase: E4T54_09055.
- L-Aspartate <=> 4-Phospho-L-aspartate. ATP + L-Aspartate <=> ADP + 4-Phospho-L-aspartate (R00480, EC 2.7.2.4). Catalysed by aspartate kinase: E4T54_08060; bifunctional diaminopimelate decarboxylase / aspartate kinase: E4T54_03145.
- 4-Phospho-L-aspartate <=> L-Aspartate 4-semialdehyde. L-Aspartate 4-semialdehyde + Orthophosphate + NADP+ <=> 4-Phospho-L-aspartate + NADPH + H+ (R02291, EC 1.2.1.11). Catalysed by aspartate-semialdehyde dehydrogenase: E4T54_04285.
- 3-Oxopropanoate <=> Acetyl-CoA. 3-Oxopropanoate + CoA + NAD+ <=> Acetyl-CoA + CO2 + NADH + H+ (R00705, EC 1.2.1.18, 1.2.1.27). Catalysed by malonate-semialdehyde dehydrogenase (acetylating) / methylmalonate-semialdehyde dehydrogenase: E4T54_06660.
- 3-Oxopropanoate <=> Acetyl-CoA. 3-Oxopropanoate + CoA + NADP+ <=> Acetyl-CoA + CO2 + NADPH + H+ (R00706, EC 1.2.1.18). Catalysed by malonate-semialdehyde dehydrogenase (acetylating) / methylmalonate-semialdehyde dehydrogenase: E4T54_06660.
- D-Fructose 6-phosphate <=> D-Fructose 1,6-bisphosphate. ATP + D-Fructose 6-phosphate <=> ADP + D-Fructose 1,6-bisphosphate (R00756, EC 2.7.1.11). Catalysed by ATP-dependent phosphofructokinase / diphosphate-dependent phosphofructokinase: E4T54_04555.
- (S)-Malate <=> Pyruvate + CO2. (S)-Malate + NADP+ <=> Pyruvate + CO2 + NADPH + H+ (R00216, EC 1.1.1.40). Catalysed by malate dehydrogenase (oxaloacetate-decarboxylating)(NADP+): E4T54_07070.
- Fumarate + Acetoacetate <=> 4-Fumarylacetoacetate. Acetoacetate + Fumarate <=> 4-Fumarylacetoacetate + H2O (R01364, EC 3.7.1.2). Catalysed by fumarylacetoacetate (FAA) hydrolase: E4T54_02370.
- (S)-Malate <=> Glyoxylate. (S)-Malate + CoA <=> Acetyl-CoA + H2O + Glyoxylate (R00472, EC 2.3.3.9). Catalysed by malate synthase: aceB (E4T54_07330).
- Pyruvate <=> Acetyl-CoA. Pyruvate + CoA + NAD+ <=> Acetyl-CoA + CO2 + NADH + H+ (R00209, EC 1.2.1.104). Catalysed by pyruvate dehydrogenase E1 component: aceE (E4T54_00965); dihydrolipoyl dehydrogenase: lpdA (E4T54_00955); pyruvate dehydrogenase E2 component (dihydrolipoyllysine-residue acetyltransferase): aceF (E4T54_00960).
- Succinate semialdehyde <=> Succinate. Succinate semialdehyde + NAD+ + H2O <=> Succinate + NADH + H+ (R00713, EC 1.2.1.16). Catalysed by succinate-semialdehyde dehydrogenase / glutarate-semialdehyde dehydrogenase: E4T54_01375.
- Succinate semialdehyde <=> Succinate. Succinate semialdehyde + NADP+ + H2O <=> Succinate + NADPH + H+ (R00714, EC 1.2.1.16, 1.2.1.79). Catalysed by succinate-semialdehyde dehydrogenase / glutarate-semialdehyde dehydrogenase: E4T54_01375.
- L-Glutamate <=> 2-Oxoglutarate. L-Glutamate + NAD+ + H2O <=> 2-Oxoglutarate + Ammonia + NADH + H+ (R00243, EC 1.4.1.2). Catalysed by glutamate dehydrogenase: E4T54_01365.
- 2-Oxoglutarate <=> Succinyl-CoA. 2-Oxoglutarate + CoA + NAD+ <=> Succinyl-CoA + CO2 + NADH + H+ (R08549, EC 1.2.1.105). Catalysed by 2-oxoglutarate dehydrogenase E1 component: E4T54_05060; dihydrolipoyl dehydrogenase: lpdA; 2-oxoglutarate dehydrogenase E2 component (dihydrolipoamide succinyltransferase): odhB (E4T54_05055).
- L-Glutamate <=> L-Glutamyl-tRNA(Glu). tRNA(Glu) + L-Glutamate + ATP <=> L-Glutamyl-tRNA(Glu) + Diphosphate + AMP (R05578, EC 6.1.1.17). Catalysed by glutamyl-tRNA synthetase: gltX (E4T54_04545).
- L-Glutamyl-tRNA(Glu) <=> (S)-4-Amino-5-oxopentanoate. L-Glutamyl-tRNA(Glu) + NADPH + H+ <=> (S)-4-Amino-5-oxopentanoate + tRNA(Glu) + NADP+ (R04109, EC 1.2.1.70). Catalysed by glutamyl-tRNA reductase: E4T54_09875.
- (S)-4-Amino-5-oxopentanoate <=> 5-Aminolevulinate. 5-Aminolevulinate <=> (S)-4-Amino-5-oxopentanoate (R02272, EC 5.4.3.8). Catalysed by glutamate-1-semialdehyde 2,1-aminomutase: hemL (E4T54_02260).
- 5-Aminolevulinate <=> Porphobilinogen. 2 5-Aminolevulinate <=> Porphobilinogen + 2 H2O (R00036, EC 4.2.1.24). Catalysed by porphobilinogen synthase: hemB (E4T54_03135).
- Porphobilinogen <=> Hydroxymethylbilane. 4 Porphobilinogen + H2O <=> Hydroxymethylbilane + 4 Ammonia (R00084, EC 2.5.1.61). Catalysed by hydroxymethylbilane synthase: hemC (E4T54_06935).
- Hydroxymethylbilane <=> Uroporphyrinogen III. Hydroxymethylbilane <=> Uroporphyrinogen III + H2O (R03165, EC 4.2.1.75). Catalysed by uroporphyrinogen-III synthase: E4T54_06930.
- Uroporphyrinogen III <=> Precorrin 2. 2 S-Adenosyl-L-methionine + Uroporphyrinogen III <=> 2 S-Adenosyl-L-homocysteine + Precorrin 2 (R03194, EC 2.1.1.107). Catalysed by uroporphyrin-III C-methyltransferase: E4T54_06925.
- Isocitrate <=> Glyoxylate. Isocitrate <=> Succinate + Glyoxylate (R00479, EC 4.1.3.1). Catalysed by isocitrate/methylisocitrate lyase: aceA.
- D-Fructose 6-phosphate <=> D-Fructose 1,6-bisphosphate. Diphosphate + D-Fructose 6-phosphate <=> Orthophosphate + D-Fructose 1,6-bisphosphate (R00764, EC 2.7.1.90). Catalysed by ATP-dependent phosphofructokinase / diphosphate-dependent phosphofructokinase: E4T54_04555.
- D-Ribose 5-phosphate <=> 5-Phospho-alpha-D-ribose 1-diphosphate. ATP + D-Ribose 5-phosphate <=> AMP + 5-Phospho-alpha-D-ribose 1-diphosphate (R01049, EC 2.7.6.1). Catalysed by ribose-phosphate pyrophosphokinase: E4T54_04220.
- L-Serine <=> O-Acetyl-L-serine. L-Serine + Acetyl-CoA <=> O-Acetyl-L-serine + CoA (R00586, EC 2.3.1.30). Catalysed by serine O-acetyltransferase: E4T54_02680.
- Hydrogen sulfide + O-Acetyl-L-serine <=> Acetate + L-Cysteine. O-Acetyl-L-serine + Hydrogen sulfide <=> L-Cysteine + Acetate (R00897, EC 2.5.1.47). Catalysed by cysteine synthase: E4T54_06195.
- L-Serine <=> 5,10-Methylenetetrahydromethanopterin. L-Serine + 5,6,7,8-Tetrahydromethanopterin <=> 5,10-Methylenetetrahydromethanopterin + Glycine + H2O (R09099, EC 2.1.2.1). Catalysed by glycine hydroxymethyltransferase: E4T54_10715.
- 2-Phospho-D-glycerate <=> 3-Phospho-D-glycerate (R01518, EC 5.4.2.11, 5.4.2.12). Catalysed by 2,3-bisphosphoglycerate-dependent phosphoglycerate mutase: E4T54_09590; 2,3-bisphosphoglycerate-independent phosphoglycerate mutase: E4T54_09620.
- alpha-D-Glucose 6-phosphate <=> beta-D-Fructose 6-phosphate (R02740, EC 5.3.1.9). Catalysed by glucose-6-phosphate isomerase: E4T54_02660.
- Homogentisate <=> 4-Maleylacetoacetate. Homogentisate + Oxygen <=> 4-Maleylacetoacetate (R02519, EC 1.13.11.5). Catalysed by homogentisate 1,2-dioxygenase: E4T54_01975.
- 4-Maleylacetoacetate <=> 4-Fumarylacetoacetate (R03181, EC 5.2.1.2). Catalysed by maleylacetoacetate isomerase: maiA (E4T54_02375).
- 4-Hydroxybenzoate <=> Phenol. 4-Hydroxybenzoate <=> Phenol + CO2 (R01238, EC 4.1.1.61). Catalysed by flavin prenyltransferase: E4T54_06480.
- Coenzyme F420 <=> Coenzyme F420-3. ATP + Coenzyme F420 + L-Glutamate <=> ADP + Coenzyme F420-3 + Orthophosphate (R09401, EC 6.3.2.32). Catalysed by gamma-F420-2:alpha-L-glutamate ligase: E4T54_06750.
- L-Aspartate 4-semialdehyde <=> (2S,4S)-4-Hydroxy-2,3,4,5-tetrahydrodipicolinate. L-Aspartate 4-semialdehyde + Pyruvate <=> (2S,4S)-4-Hydroxy-2,3,4,5-tetrahydrodipicolinate + H2O (R10147, EC 4.3.3.7). Catalysed by 4-hydroxy-tetrahydrodipicolinate synthase: E4T54_03545.
- 3-Hydroxypimeloyl-CoA <=> 3-Oxopimeloyl-CoA. 3-Hydroxypimeloyl-CoA + NAD+ <=> 3-Oxopimeloyl-CoA + NADH + H+ (R05305, EC 1.1.1.35). Catalysed by 3-hydroxyacyl-CoA dehydrogenase / enoyl-CoA hydratase / 3-hydroxybutyryl-CoA epimerase: E4T54_01430; 3-hydroxyacyl-CoA dehydrogenase: E4T54_01995.
- 3-Oxopimeloyl-CoA <=> Glutaryl-CoA. 3-Oxopimeloyl-CoA + CoA <=> Glutaryl-CoA + Acetyl-CoA (R05586, EC 2.3.1.16). Catalysed by acetyl-CoA acyltransferase: E4T54_01990.
- Ammonia <=> L-Glutamine. ATP + L-Glutamate + Ammonia <=> ADP + Orthophosphate + L-Glutamine (R00253, EC 6.3.1.2). Catalysed by glutamine synthetase: glnA (E4T54_00295).
- Parapyruvate <=> Pyruvate. Parapyruvate <=> 2 Pyruvate (R00008, EC 4.1.3.17). Catalysed by 4-hydroxy-4-methyl-2-oxoglutarate aldolase: E4T54_09495.
- D-Glucose 1-phosphate <=> UDP-glucose. UTP + D-Glucose 1-phosphate <=> Diphosphate + UDP-glucose (R00289, EC 2.7.7.9). Catalysed by UTP--glucose-1-phosphate uridylyltransferase: galU (E4T54_02560).
- UDP-glucose <=> UDP-glucuronate. UDP-glucose + H2O + 2 NAD+ <=> UDP-glucuronate + 2 NADH + 2 H+ (R00286, EC 1.1.1.22). Catalysed by UDPglucose 6-dehydrogenase: E4T54_02565.
- 4-Carboxy-4-hydroxy-2-oxoadipate <=> Pyruvate + Oxaloacetate. 4-Carboxy-4-hydroxy-2-oxoadipate <=> Oxaloacetate + Pyruvate (R00350, EC 4.1.3.17). Catalysed by 4-hydroxy-4-methyl-2-oxoglutarate aldolase: E4T54_09495.
- Ethanol <=> Acetaldehyde. Ethanol + NADP+ <=> Acetaldehyde + NADPH + H+ (R00746, EC 1.1.1.2). Catalysed by alcohol dehydrogenase (NADP+): E4T54_05250.
- D-Fructose 1-phosphate <=> Glycerone phosphate. D-Fructose 1-phosphate <=> Glycerone phosphate + D-Glyceraldehyde (R02568, EC 4.1.2.13). Catalysed by fructose-bisphosphate aldolase, class I: E4T54_03860.
- D-Glucose 1-phosphate <=> alpha-D-Glucose 6-phosphate (R00959, EC 5.4.2.2). Catalysed by phosphomannomutase / phosphoglucomutase: E4T54_09645.
- myo-Inositol <=> 2,4,6/3,5-Pentahydroxycyclohexanone. myo-Inositol + NAD+ <=> 2,4,6/3,5-Pentahydroxycyclohexanone + NADH + H+ (R01183, EC 1.1.1.18). Catalysed by myo-inositol 2-dehydrogenase / D-chiro-inositol 1-dehydrogenase: iolG (E4T54_11440).
- Pyridoxamine <=> Pyridoxal. Pyridoxamine + H2O + Oxygen <=> Pyridoxal + Ammonia + Hydrogen peroxide (R01710, EC 1.4.3.5). Catalysed by pyridoxamine 5'-phosphate oxidase: pdxH (E4T54_08185).
- Pyridoxine <=> Pyridoxal. Pyridoxine + Oxygen <=> Pyridoxal + Hydrogen peroxide (R01711, EC 1.4.3.5). Catalysed by pyridoxamine 5'-phosphate oxidase: pdxH.
- N-Succinyl-LL-2,6-diaminoheptanedioate <=> LL-2,6-Diaminoheptanedioate. N-Succinyl-LL-2,6-diaminoheptanedioate + H2O <=> Succinate + LL-2,6-Diaminoheptanedioate (R02734, EC 3.5.1.18). Catalysed by succinyl-diaminopimelate desuccinylase: dapE (E4T54_11305).
- LL-2,6-Diaminoheptanedioate <=> meso-2,6-Diaminoheptanedioate (R02735, EC 5.1.1.7). Catalysed by diaminopimelate epimerase: dapF (E4T54_09955).
- meso-2,6-Diaminoheptanedioate <=> L-Lysine. meso-2,6-Diaminoheptanedioate <=> L-Lysine + CO2 (R00451, EC 4.1.1.20). Catalysed by bifunctional diaminopimelate decarboxylase / aspartate kinase: E4T54_03145.
- 3-Hydroxy-3-(4-methylpent-3-en-1-yl)glutaryl-CoA <=> 7-Methyl-3-oxo-6-octenoyl-CoA. 3-Hydroxy-3-(4-methylpent-3-en-1-yl)glutaryl-CoA <=> 7-Methyl-3-oxo-6-octenoyl-CoA + Acetate (R08090, EC 4.1.3.4). Catalysed by hydroxymethylglutaryl-CoA lyase: E4T54_02765.
- 7-Methyl-3-oxo-6-octenoyl-CoA <=> 5-Methylhex-4-enoyl-CoA + Acetyl-CoA. 7-Methyl-3-oxo-6-octenoyl-CoA + CoA <=> 5-Methylhex-4-enoyl-CoA + Acetyl-CoA (R08091, EC 2.3.1.16). Catalysed by acetyl-CoA acyltransferase: E4T54_01990.
- (2E)-5-Methylhexa-2,4-dienoyl-CoA <=> 3-Hydroxy-5-methylhex-4-enoyl-CoA. (2E)-5-Methylhexa-2,4-dienoyl-CoA + H2O <=> 3-Hydroxy-5-methylhex-4-enoyl-CoA (R08093, EC 4.2.1.17). Catalysed by 3-hydroxyacyl-CoA dehydrogenase / enoyl-CoA hydratase / 3-hydroxybutyryl-CoA epimerase: E4T54_01430.
- 3-Hydroxy-5-methylhex-4-enoyl-CoA <=> 5-Methyl-3-oxo-4-hexenoyl-CoA. 3-Hydroxy-5-methylhex-4-enoyl-CoA + NAD+ <=> 5-Methyl-3-oxo-4-hexenoyl-CoA + NADH + H+ (R08094, EC 1.1.1.35). Catalysed by 3-hydroxyacyl-CoA dehydrogenase / enoyl-CoA hydratase / 3-hydroxybutyryl-CoA epimerase: E4T54_01430.
- 5-Methyl-3-oxo-4-hexenoyl-CoA <=> 3-Methylcrotonyl-CoA. 5-Methyl-3-oxo-4-hexenoyl-CoA + CoA <=> 3-Methylcrotonyl-CoA + Acetyl-CoA (R08095, EC 2.3.1.16). Catalysed by acetyl-CoA acyltransferase: E4T54_01990.
- O-Phospho-L-serine <=> 3-Phosphonooxypyruvate. O-Phospho-L-serine + 2-Oxoglutarate <=> 3-Phosphonooxypyruvate + L-Glutamate (R04173, EC 2.6.1.52). Catalysed by phosphoserine aminotransferase: serC (E4T54_01240).
- 2,3,4,5-Tetrahydrodipicolinate <=> (2S,4S)-4-Hydroxy-2,3,4,5-tetrahydrodipicolinate. 2,3,4,5-Tetrahydrodipicolinate + NAD+ + H2O <=> (2S,4S)-4-Hydroxy-2,3,4,5-tetrahydrodipicolinate + NADH + H+ (R04198, EC 1.17.1.8). Catalysed by 4-hydroxy-tetrahydrodipicolinate reductase: E4T54_06675.
- 2,3,4,5-Tetrahydrodipicolinate <=> (2S,4S)-4-Hydroxy-2,3,4,5-tetrahydrodipicolinate. 2,3,4,5-Tetrahydrodipicolinate + NADP+ + H2O <=> (2S,4S)-4-Hydroxy-2,3,4,5-tetrahydrodipicolinate + NADPH + H+ (R04199, EC 1.17.1.8). Catalysed by 4-hydroxy-tetrahydrodipicolinate reductase: E4T54_06675.
- 2,3,4,5-Tetrahydrodipicolinate <=> N-Succinyl-2-L-amino-6-oxoheptanedioate. Succinyl-CoA + 2,3,4,5-Tetrahydrodipicolinate + H2O <=> CoA + N-Succinyl-2-L-amino-6-oxoheptanedioate (R04365, EC 2.3.1.117). Catalysed by 2,3,4,5-tetrahydropyridine-2,6-dicarboxylate N-succinyltransferase: dapD (E4T54_11310).
- N-Succinyl-LL-2,6-diaminoheptanedioate <=> N-Succinyl-2-L-amino-6-oxoheptanedioate. N-Succinyl-LL-2,6-diaminoheptanedioate + 2-Oxoglutarate <=> N-Succinyl-2-L-amino-6-oxoheptanedioate + L-Glutamate (R04475, EC 2.6.1.17). Catalysed by acetylornithine/N-succinyldiaminopimelate aminotransferase: E4T54_05570.
- Benzoylacetyl-CoA <=> Benzoyl-CoA. Benzoylacetyl-CoA + CoA <=> Benzoyl-CoA + Acetyl-CoA (R05506, EC 2.3.1.16). Catalysed by acetyl-CoA acyltransferase: E4T54_01990.
- 1D-chiro-Inositol <=> 1-Keto-D-chiro-inositol. 1D-chiro-Inositol + NAD+ <=> 1-Keto-D-chiro-inositol + NADH + H+ (R09951, EC 1.1.1.369). Catalysed by myo-inositol 2-dehydrogenase / D-chiro-inositol 1-dehydrogenase: iolG.
- 3,24-Dioxocholest-4-en-26-oyl-CoA <=> 3-Oxochol-4-en-24-oyl-CoA. 3,24-Dioxocholest-4-en-26-oyl-CoA + CoA <=> 3-Oxochol-4-en-24-oyl-CoA + Propanoyl-CoA (R13467, EC 2.3.1.16). Catalysed by acetyl-CoA acyltransferase: E4T54_01990.
- 3,22-Dioxochol-4-en-24-oyl-CoA <=> 3-Oxopregnene-20-carboxyl-CoA. 3,22-Dioxochol-4-en-24-oyl-CoA + CoA <=> 3-Oxopregnene-20-carboxyl-CoA + Acetyl-CoA (R13471, EC 2.3.1.16). Catalysed by acetyl-CoA acyltransferase: E4T54_01990.
- 3-[(3aS,4S,5R,7aS)-5-Hydroxy-7a-methyl-1-oxooctahydro-1H-inden-4-yl]-3-oxopropanoyl-CoA <=> (3aS,4S,5R,7aS)-5-Hydroxy-7a-methyl-1-oxooctahydro-1H-indene-4-carboxyl-CoA + Acetyl-CoA. 3-[(3aS,4S,5R,7aS)-5-Hydroxy-7a-methyl-1-oxooctahydro-1H-inden-4-yl]-3-oxopropanoyl-CoA + CoA <=> (3aS,4S,5R,7aS)-5-Hydroxy-7a-methyl-1-oxooctahydro-1H-indene-4-carboxyl-CoA + Acetyl-CoA (R13479, EC 2.3.1.16). Catalysed by acetyl-CoA acyltransferase: E4T54_01990.
- 9-Carboxy-6-methyl-3,7-dioxononanoyl-CoA <=> 7-Carboxy-4-methyl-5-oxoheptanoyl-CoA. 9-Carboxy-6-methyl-3,7-dioxononanoyl-CoA + CoA <=> 7-Carboxy-4-methyl-5-oxoheptanoyl-CoA + Acetyl-CoA (R13483, EC 2.3.1.16). Catalysed by acetyl-CoA acyltransferase: E4T54_01990.

Modules complete in this genome
- Phosphate acetyltransferase-acetate kinase pathway, acetyl-CoA => acetate (M00579)
- Methylcitrate cycle (M00982)
